One subsystem of mbry_add_from_modelseed_3_2 (xinlia/BuildGEM), a genome-scale metabolic model of Methylocystis bryophila: 11 reactions.
The model file names no subsystems; reactions are grouped by the subsystem or pathway that their identifiers have in BiGG, VMH, KEGG or MetaCyc, so a group may be only a fragment of its pathway.

1. D-Glucosamine 1-phosphate 1,6-phosphomutase, EC 5.4.2.10
   D-Glucosamine1-phosphate <=> D-Glucosamine phosphate  (cytosol)

2. Acetyl-CoA:D-glucosamine-1-phosphate N-acetyltransferase, EC 2.3.1.157
   Acetyl-CoA + D-Glucosamine1-phosphate => CoA + H+ + N-Acetyl-D-glucosamine1-phosphate  (cytosol)

3. UTP:N-acetyl-alpha-D-glucosamine-1-phosphate uridylyltransferase, EC 2.7.7.23
   N-Acetyl-D-glucosamine1-phosphate + UTP => UDP-N-acetylglucosamine + PPi  (cytosol)

4. UDP-N-acetyl-D-glucosamine 4-epimerase, EC 5.1.3.2, 5.1.3.7
   UDP-N-acetylglucosamine => UDP-N-acetyl-D-galactosamine  (cytosol)

5. rxn04703, EC 1.1.1.-
   H2O + 2 NAD + UDP-N-acetyl-D-galactosamine => 2 NADH + 3 H+ + UDP-N-acetyl-D-galactosaminuronic acid  (cytosol)

6. Phosphoenolpyruvate:UDP-N-acetyl-D-glucosamine 1-carboxyvinyl-transferase, EC 2.5.1.7
   UDP-N-acetylglucosamine + Phosphoenolpyruvate => UDP-N-acetylglucosamine enolpyruvate + Phosphate  (cytosol)

7. UDP-N-acetyl-D-glucosamine:NAD+ 6-oxidoreductase, EC 1.1.1.136
   H2O + 2 NAD + UDP-N-acetylglucosamine => UDP-N-acetyl-D-glucosaminouronate + 2 NADH + 3 H+  (cytosol)

8. UDP-N-acetyl-D-glucosaminuronate 4-epimerase, EC 5.1.3.-
   UDP-N-acetyl-D-glucosaminouronate => UDP-N-acetyl-D-galactosaminuronic acid  (cytosol)

9. UDP-N-acetylmuramate:NADP+ oxidoreductase, EC 1.1.1.158, 1.3.1.98
   UDP-MurNAc + NAD => NADH + H+ + UDP-N-acetylglucosamine enolpyruvate  (cytosol)

10. chitobiose N-acetylglucosaminohydrolase, EC 3.2.1.52
   Chitobiose + H2O => 2 N-Acetyl-D-glucosamine  (cytosol)

11. UDP-N-acetylmuramate:NADP+ oxidoreductase, EC 1.1.1.158, 1.3.1.98
   NADP + UDP-MurNAc => NADPH + H+ + UDP-N-acetylglucosamine enolpyruvate  (cytosol)

Subsystem: Amino sugar and nucleotide sugar metabolism